One subsystem of GCA_000020225.1 (dienerlab/2026_strain_course), a genome-scale metabolic model of an organism or community that the file does not name: 29 reactions and 6 genes.

1. (S)-Malate:oxygen oxidoreductase, EC 1.1.5.4
   O2 + L-Malate -> H2O2 + Oxaloacetate  (cytosol)

2. acetyl-CoA:oxaloacetate C-acetyltransferase (thioester-hydrolysing), EC 2.3.3.3, 2.3.3.16, 2.3.3.1
   H2O + Acetyl-CoA + Oxaloacetate -> H+ + CoA + Citrate  (cytosol)
   Genes: CP001071_1_1575

3. citrate hydroxymutase, EC 4.2.1.3
   Citrate <-> Isocitrate  (cytosol)
   Genes: CP001071_1_907

4. Isocitrate:NADP+ oxidoreductase (decarboxylating), EC 1.1.1.42
   NADP + Isocitrate -> CO2 + NADPH + 2-Oxoglutarate  (cytosol)
   Genes: CP001071_1_1891

5. 2-oxoglutarate synthase, EC 1.2.7.3
   H+ + CO2 + Succinyl-CoA + 2 Reducedferredoxin <-> CoA + 2-Oxoglutarate + 2 Oxidizedferredoxin  (cytosol)

6. Isocitrate:NADP+ oxidoreductase (decarboxylating), EC 1.1.1.42
   NADP + Isocitrate <-> H+ + NADPH + Oxalosuccinate  (cytosol)
   Genes: CP001071_1_1891

7. oxalosuccinate carboxy-lyase (2-oxoglutarate-forming), EC 1.1.1.42
   H+ + Oxalosuccinate -> CO2 + 2-Oxoglutarate  (cytosol)
   Genes: CP001071_1_1891

8. Isocitrate:NADP+ oxidoreductase, EC 1.1.1.42
   NADP + D-threo-Isocitric acid <-> H+ + NADPH + Oxalosuccinate  (cytosol)
   Genes: CP001071_1_1891

9. Isocitrate:NADP+ oxidoreductase, EC 1.1.1.42
   NADP + D-erythro-Isocitric acid <-> H+ + NADPH + Oxalosuccinate  (cytosol)
   Genes: CP001071_1_1891

10. isocitrate hydro-lyase (cis-aconitate-forming), EC 4.2.1.3
   Isocitrate <-> H2O + cis-Aconitate  (cytosol)
   Genes: CP001071_1_907

11. citrate hydro-lyase (cis-aconitate-forming), EC 4.2.1.3
   Citrate <-> H2O + cis-Aconitate  (cytosol)
   Genes: CP001071_1_907

12. isocitrate hydro-lyase (cis-aconitate-forming), EC 4.2.1.3
   D-threo-Isocitric acid <-> H2O + cis-Aconitate  (cytosol)
   Genes: CP001071_1_907

13. isocitrate hydro-lyase (cis-aconitate-forming), EC 4.2.1.3
   D-erythro-Isocitric acid <-> H2O + cis-Aconitate  (cytosol)
   Genes: CP001071_1_907

14. citrate hydroxymutase, EC 4.2.1.3
   Citrate <-> D-threo-Isocitric acid  (cytosol)
   Genes: CP001071_1_907

15. Isocitrate:NADP+ oxidoreductase (decarboxylating), EC 1.1.1.42
   NADP + D-threo-Isocitric acid -> CO2 + NADPH + 2-Oxoglutarate  (cytosol)
   Genes: CP001071_1_1891

16. citrate hydroxymutase, EC 4.2.1.3
   Citrate <-> D-erythro-Isocitric acid  (cytosol)
   Genes: CP001071_1_907

17. Isocitrate:NADP+ oxidoreductase (decarboxylating), EC 1.1.1.42
   NADP + D-erythro-Isocitric acid -> CO2 + NADPH + 2-Oxoglutarate  (cytosol)
   Genes: CP001071_1_1891

18. (S)-malate hydro-lyase (fumarate-forming), EC 4.2.1.2
   L-Malate <-> H2O + Fumarate  (cytosol)
   Genes: CP001071_1_2154

19. fumarate reductase, EC 1.3.5.1
   Fumarate + Menaquinol 8 -> Succinate + Menaquinone 8  (cytosol)
   Genes: CP001071_1_1083

20. fumarate reductase complex (i.e. FRD, involved in anaerobic respiration, repressed in aerobic respiration), EC 1.3.5.1
   Succinate + Ubiquinone-8 -> Fumarate + Ubiquinol-8  (cytosol)
   Genes: CP001071_1_1083

21. fumarate reductase, EC 1.3.5.1
   Fumarate + 2-Demethylmenaquinol 8 -> Succinate + 2-Demethylmenaquinone 8  (cytosol)
   Genes: CP001071_1_1083

22. Succinic dehydrogenase, EC 1.3.5.1
   Succinate + Ubiquinone-6 -> Fumarate + Ubiquinol-6  (cytosol)
   Genes: CP001071_1_1083

23. fumarate reductase, EC 1.3.5.1
   Fumarate + Menaquinol6 -> Succinate + Menaquinone6  (cytosol)
   Genes: CP001071_1_1083

24. succinate dehydrogenase (menaquinol 7:0 proton), EC 1.3.5.1
   Fumarate [cytosol] + mql7 [extracellular space] <-> Succinate [cytosol] + Menaquinone 7 [extracellular space]
   Genes: CP001071_1_1083

25. RXN-8807, EC 2.8.3.18
   Acetyl-CoA + Succinate <-> Acetate + Succinyl-CoA  (cytosol)
   Genes: CP001071_1_207

26. MDH4, EC 1.1.5.4
   L-Malate + Menaquinone6 -> Oxaloacetate + Menaquinol6  (cytosol)

27. succinate dehydrogenase (methylmenaquinol 7: 0proton), EC 1.3.5.1
   Fumarate [cytosol] + methymenaquinol 7 [extracellular space] -> Succinate [cytosol] + methylmenaquinone 7 [extracellular space]
   Genes: CP001071_1_1083

28. Malate dehydrogenase (menaquinone 8 as acceptor), EC 1.1.5.4
   L-Malate + Menaquinone 8 -> Oxaloacetate + Menaquinol 8  (cytosol)

29. FAD-dependent malate dehydrogenase, EC 1.1.5.4
   L-Malate + Ubiquinone-8 -> Oxaloacetate + Ubiquinol-8  (cytosol)

Subsystem: TCA cycle VII (acetate-producers)